KBase model GCF_000304215.1: Transport
Organism: Bifidobacterium asteroides PRL2011
57 reactions and 35 genes.
The model file names no subsystems; reactions are grouped by the subsystem or pathway that their identifiers have in BiGG, VMH, KEGG or MetaCyc, so a group may be only a fragment of its pathway.

1. L-methionine R-oxide transport via ABC system
   H2O [cytosol] + ATP [cytosol] + L-methionine R-oxide [extracellular space] → ADP [cytosol] + Phosphate [cytosol] + H+ [cytosol] + L-methionine R-oxide [cytosol]
   Genes: BAST_RS05880 and BAST_RS05885 and BAST_RS05890

2. Lead (Pb+2) ABC transporter
   H2O [cytosol] + ATP [cytosol] + Pb [cytosol] → ADP [cytosol] + Phosphate [cytosol] + H+ [cytosol] + Pb [extracellular space]
   Genes: BAST_RS00440 and BAST_RS07705 and BAST_RS00525

3. oligopeptide-transporting ATPase, EC 3.6.3.23, 3.A.1.5.-
   H2O [cytosol] + ATP [cytosol] + L-alanylglycine [extracellular space] → ADP [cytosol] + Phosphate [cytosol] + H+ [cytosol] + L-alanylglycine [cytosol]
   Genes: BAST_RS06105 or (BAST_RS06310 and BAST_RS03115 and BAST_RS03120)

4. Dipeptide transport via ABC system (ala-thr), EC 3.A.1.5.-
   H2O [cytosol] + ATP [cytosol] + ala-L-Thr-L [extracellular space] → ADP [cytosol] + Phosphate [cytosol] + H+ [cytosol] + ala-L-Thr-L [cytosol]
   Genes: BAST_RS06105 or (BAST_RS06310 and BAST_RS03115 and BAST_RS03120)

5. Dipeptide transport via ABC system (ala-glu), EC 3.A.1.5.-
   H2O [cytosol] + ATP [cytosol] + ala-L-glu-L [extracellular space] → ADP [cytosol] + Phosphate [cytosol] + H+ [cytosol] + ala-L-glu-L [cytosol]
   Genes: BAST_RS06105 or (BAST_RS06310 and BAST_RS03115 and BAST_RS03120)

6. salicin transport via PEP:Pyr PTS
   Phosphoenolpyruvate [cytosol] + Salicin [extracellular space] ⇌ Pyruvate [cytosol] + Salicin-6P [cytosol]
   Genes: BAST_RS00135 and BAST_RS00140

7. ATP phosphohydrolase (disaccharide-importing), EC 3.6.3.18
   H2O [cytosol] + ATP [cytosol] + LACT [extracellular space] → ADP [cytosol] + Phosphate [cytosol] + H+ [cytosol] + LACT [cytosol]
   Genes: BAST_RS01245 and BAST_RS02920 and BAST_RS06420

8. oligopeptide-transporting ATPase, EC 3.6.3.23, 3.A.1.5.-
   H2O [cytosol] + ATP [cytosol] + Cys-Gly [extracellular space] → ADP [cytosol] + Phosphate [cytosol] + H+ [cytosol] + Cys-Gly [cytosol]
   Genes: BAST_RS06105 or (BAST_RS06310 and BAST_RS03115 and BAST_RS03120)

9. Ammonia transport via diffusion
   NH3 [extracellular space] ⇌ NH3 [cytosol]
   Genes: BAST_RS07970

10. oligopeptide-transporting ATPase, EC 3.6.3.23, 3.A.1.5.-
   H2O [cytosol] + ATP [cytosol] + Gly-Met [extracellular space] → ADP [cytosol] + Phosphate [cytosol] + H+ [cytosol] + Gly-Met [cytosol]
   Genes: BAST_RS06105 or (BAST_RS06310 and BAST_RS03115 and BAST_RS03120)

11. cytochrome oxidase bo3 (ubiquinol-8: 2.5 protons)
   0.5 O2 [cytosol] + 2.5 H+ [cytosol] + Ubiquinol-8 [cytosol] → H2O [cytosol] + 2.5 H+ [extracellular space] + Ubiquinone-8 [cytosol]
   Genes: (BAST_RS01555 and BAST_RS01540) or BAST_RS01545

12. oligopeptide-transporting ATPase, EC 3.6.3.23, 3.A.1.5.-
   H2O [cytosol] + ATP [cytosol] + ala-L-asp-L [extracellular space] → ADP [cytosol] + Phosphate [cytosol] + H+ [cytosol] + ala-L-asp-L [cytosol]
   Genes: BAST_RS06105 or (BAST_RS06310 and BAST_RS03115 and BAST_RS03120)

13. Gly-Phe ABC transporters, EC 3.A.1.5.-
   H2O [cytosol] + ATP [cytosol] + Gly-Phe [extracellular space] → ADP [cytosol] + Phosphate [cytosol] + H+ [cytosol] + Gly-Phe [cytosol]
   Genes: BAST_RS06105 or (BAST_RS06310 and BAST_RS03115 and BAST_RS03120)

14. Gly-Cys ABC transporters, EC 3.A.1.5.-
   H2O [cytosol] + ATP [cytosol] + Gly-Cys [extracellular space] → ADP [cytosol] + Phosphate [cytosol] + H+ [cytosol] + Gly-Cys [cytosol]
   Genes: BAST_RS06105 or (BAST_RS06310 and BAST_RS03115 and BAST_RS03120)

15. oligopeptide-transporting ATPase, EC 3.6.3.23, 3.A.1.5.-
   H2O [cytosol] + ATP [cytosol] + Gly-Gln [extracellular space] → ADP [cytosol] + Phosphate [cytosol] + H+ [cytosol] + Gly-Gln [cytosol]
   Genes: BAST_RS06105 or (BAST_RS06310 and BAST_RS03115 and BAST_RS03120)

16. allantoin transport in via proton symport
   H+ [extracellular space] + Allantoin [extracellular space] ⇌ H+ [cytosol] + Allantoin [cytosol]
   Genes: BAST_RS03600

17. riboflavin transport in via proton symport
   H+ [extracellular space] + Riboflavin [extracellular space] ⇌ H+ [cytosol] + Riboflavin [cytosol]
   Genes: BAST_RS05540

18. cytosine transport in via proton symport
   H+ [extracellular space] + Cytosine [extracellular space] ⇌ H+ [cytosol] + Cytosine [cytosol]
   Genes: BAST_RS03600

19. D-galactonate transport via proton symport, reversible
   H+ [extracellular space] + D-Galactonate [extracellular space] ⇌ H+ [cytosol] + D-Galactonate [cytosol]
   Genes: BAST_RS01675

20. Na+/malate symporter
   L-Malate [extracellular space] + Na+ [extracellular space] ⇌ L-Malate [cytosol] + Na+ [cytosol]
   Genes: BAST_RS02855

21. Maltose permease MAL31, EC 2.A.56.-.-
   H+ [extracellular space] + L-Malate [extracellular space] ⇌ H+ [cytosol] + L-Malate [cytosol]
   Genes: BAST_RS02855

22. Thiamine transporter
   H+ [extracellular space] + Thiamin [extracellular space] ⇌ H+ [cytosol] + Thiamin [cytosol]
   Genes: BAST_RS03600

23. ZN2t4
   Zn2+ [cytosol] + H+ [extracellular space] + K+ [extracellular space] ⇌ Zn2+ [extracellular space] + H+ [cytosol] + K+ [cytosol]
   Genes: BAST_RS02725

24. L-tryptophan transport in via proton symport, EC 2.A.3.1.-
   L-Tryptophan [extracellular space] + H+ [extracellular space] ⇌ L-Tryptophan [cytosol] + H+ [cytosol]
   Genes: BAST_RS08265

25. Gly-Try ABC transporters, EC 3.A.1.5.-
   H2O [cytosol] + ATP [cytosol] + Gly-Tyr [extracellular space] → ADP [cytosol] + Phosphate [cytosol] + H+ [cytosol] + Gly-Tyr [cytosol]
   Genes: BAST_RS06105 or (BAST_RS06310 and BAST_RS03115 and BAST_RS03120)

26. Proton sodium antiport
   H+ [cytosol] + Na+ [extracellular space] ⇌ H+ [extracellular space] + Na+ [cytosol]
   Genes: BAST_RS00260 or BAST_RS00620 or (BAST_RS00205 and BAST_RS00620)

27. cobalt transport in/out via permease (no H+)
   Co2+ [cytosol] ⇌ Co2+ [extracellular space]
   Genes: BAST_RS03630

28. L-methionine S-oxide transport via ABC system
   H2O [cytosol] + ATP [cytosol] + L-Methionine S-oxide [extracellular space] → ADP [cytosol] + Phosphate [cytosol] + H+ [cytosol] + L-Methionine S-oxide [cytosol]
   Genes: BAST_RS05890 and BAST_RS05880 and BAST_RS05885

29. chlorideion transport out via diffusion
   Cl- [cytosol] ⇌ Cl- [extracellular space]
   Genes: BAST_RS06610 and BAST_RS00420

30. Transport of a-ketoglutarate, extracellular, EC 2.A.1.6.-
   2-Oxoglutarate [extracellular space] + H+ [extracellular space] ⇌ 2-Oxoglutarate [cytosol] + H+ [cytosol]
   Genes: BAST_RS02855

31. oligopeptide-transporting ATPase, EC 3.6.3.23, 3.A.1.5.-
   H2O [cytosol] + ATP [cytosol] + Ala-Leu [extracellular space] → ADP [cytosol] + Phosphate [cytosol] + H+ [cytosol] + Ala-Leu [cytosol]
   Genes: BAST_RS06105 or (BAST_RS06310 and BAST_RS03115 and BAST_RS03120)

32. cadminum transport out via antiport
   H+ [extracellular space] + K+ [extracellular space] + Cd2+ [cytosol] ⇌ H+ [cytosol] + K+ [cytosol] + Cd2+ [extracellular space]
   Genes: BAST_RS02725

33. oligopeptide-transporting ATPase, EC 3.6.3.23
   H2O [cytosol] + ATP [cytosol] + gly-asp-L [extracellular space] → ADP [cytosol] + Phosphate [cytosol] + H+ [cytosol] + gly-asp-L [cytosol]
   Genes: BAST_RS06105 or (BAST_RS06310 and BAST_RS03115 and BAST_RS03120)

34. Hypoxanthine ion-coupled transport
   H+ [extracellular space] + HYXN [extracellular space] ⇌ H+ [cytosol] + HYXN [cytosol]
   Genes: BAST_RS02010

35. Dipeptide transport via ABC system (gly-pro-L), EC 3.A.1.5.-
   H2O [cytosol] + ATP [cytosol] + gly-pro-L [extracellular space] → ADP [cytosol] + Phosphate [cytosol] + H+ [cytosol] + gly-pro-L [cytosol]
   Genes: BAST_RS06105 or (BAST_RS06310 and BAST_RS03115 and BAST_RS03120)

36. cytochrome-c oxidase (H+/e- = 2), EC 1.9.3.1
   0.5 O2 [cytosol] + 6 H+ [cytosol] + 2 Cytochrome c2+ [cytosol] ⇌ H2O [cytosol] + 4 H+ [extracellular space] + 2 Cytochrome c3+ [cytosol]
   Genes: BAST_RS05610

37. Gly-Leu ABC transporters, EC 3.A.1.5.-
   H2O [cytosol] + ATP [cytosol] + Gly-Leu [extracellular space] → ADP [cytosol] + Phosphate [cytosol] + H+ [cytosol] + Gly-Leu [cytosol]
   Genes: BAST_RS06105 or (BAST_RS06310 and BAST_RS03115 and BAST_RS03120)

38. TYRt6, EC 2.A.3.1.-
   H+ [extracellular space] + L-Tyrosine [extracellular space] ⇌ H+ [cytosol] + L-Tyrosine [cytosol]
   Genes: BAST_RS08265

39. O2 transport via diffusion
   O2 [extracellular space] ⇌ O2 [cytosol]

40. Dipeptide transport via ABC system (gly-glu)
   H2O [cytosol] + ATP [cytosol] + gly-glu-L [extracellular space] → ADP [cytosol] + Phosphate [cytosol] + H+ [cytosol] + gly-glu-L [cytosol]
   Genes: BAST_RS06105 or (BAST_RS06310 and BAST_RS03115 and BAST_RS03120)

41. oligopeptide-transporting ATPase, EC 3.6.3.23, 3.A.1.5.-
   H2O [cytosol] + ATP [cytosol] + Ala-Gln [extracellular space] → ADP [cytosol] + Phosphate [cytosol] + H+ [cytosol] + Ala-Gln [cytosol]
   Genes: BAST_RS06105 or (BAST_RS06310 and BAST_RS03115 and BAST_RS03120)

42. Uracil permease, EC 2.A.40.-.-
   H+ [extracellular space] + Uracil [extracellular space] ⇌ H+ [cytosol] + Uracil [cytosol]
   Genes: BAST_RS03600

43. Dipeptide transport via ABC system (met-ala), EC 3.A.1.5.-
   H2O [cytosol] + ATP [cytosol] + met-L-ala-L [extracellular space] → ADP [cytosol] + Phosphate [cytosol] + H+ [cytosol] + met-L-ala-L [cytosol]
   Genes: BAST_RS06105 or (BAST_RS06310 and BAST_RS03115 and BAST_RS03120)

44. Dipeptide transport via ABC system (gly-asn), EC 3.A.1.5.-
   H2O [cytosol] + ATP [cytosol] + gly-asn-L [extracellular space] → ADP [cytosol] + Phosphate [cytosol] + H+ [cytosol] + gly-asn-L [cytosol]
   Genes: BAST_RS06105 or (BAST_RS06310 and BAST_RS03115 and BAST_RS03120)

45. oligopeptide-transporting ATPase, EC 3.6.3.23, 3.A.1.5.-
   H2O [cytosol] + ATP [cytosol] + Ala-His [extracellular space] → ADP [cytosol] + Phosphate [cytosol] + H+ [cytosol] + Ala-His [cytosol]
   Genes: BAST_RS06105 or (BAST_RS06310 and BAST_RS03115 and BAST_RS03120)

46. PHEt6, EC 2.A.3.1.-
   L-Phenylalanine [extracellular space] + H+ [extracellular space] ⇌ L-Phenylalanine [cytosol] + H+ [cytosol]
   Genes: BAST_RS08265

47. Myo-inositol transporter 1
   H+ [extracellular space] + L-Inositol [extracellular space] ⇌ H+ [cytosol] + L-Inositol [cytosol]
   Genes: BAST_RS02270

48. CO2 transporter via diffusion
   CO2 [extracellular space] ⇌ CO2 [cytosol]

49. sulfate transport in via proton symport, EC 2.A.53.-.-
   Sulfate [extracellular space] + H+ [extracellular space] → Sulfate [cytosol] + H+ [cytosol]

50. Glycoaldehydye reversible transport
   Glycolaldehyde [cytosol] → Glycolaldehyde [extracellular space]

51. transport of 4-hydroxybenzyl alcohol [extraorganism-cytosol](passive)
   4-Hydroxy-benzylalcohol [cytosol] → 4-Hydroxy-benzylalcohol [extracellular space]

52. Copper transport via ABC system
   H2O [cytosol] + ATP [cytosol] + Cu2+ [extracellular space] → ADP [cytosol] + Phosphate [cytosol] + Cu2+ [cytosol] + H+ [cytosol]
   Genes: BAST_RS00440 and BAST_RS07705 and BAST_RS00525

53. Copper-transporting ATPase, EC 3.6.3.-, 3.6.3.4, 3.A.3.-.-
   H2O [cytosol] + ATP [cytosol] + Cu2+ [cytosol] → ADP [cytosol] + Phosphate [cytosol] + Cu2+ [extracellular space] + H+ [cytosol]
   Genes: BAST_RS00440 and BAST_RS07705 and BAST_RS00525

54. Mg2+-importing ATPase, EC 3.6.3.2, 7.2.2.m
   H2O [cytosol] + ATP [cytosol] + Mg [extracellular space] → ADP [cytosol] + Phosphate [cytosol] + H+ [cytosol] + Mg [cytosol]

55. magnesium transport in/out via permease (no H+), EC 1.A.35.-.-
   Mg [cytosol] ⇌ Mg [extracellular space]
   Genes: BAST_RS03630

56. EX_pro_L_e
   L-Proline [cytosol] ⇌ L-Proline [extracellular space]
   Genes: BAST_RS08210

57. L-proline transport in via proton symport
   H+ [extracellular space] + L-Proline [extracellular space] ⇌ H+ [cytosol] + L-Proline [cytosol]
   Genes: BAST_RS08210